AGORA2 Escherichia coli 2726950: Squalene and cholesterol synthesis
Organism: Escherichia coli 2726950
4 reactions and 6 genes.

reaction | equation | compartment | EC | gene rule | PMID
Diphosphomevalonate Decarboxylase, Cytosol | (R)-5-Diphosphomevalonate + ATP -> ADP + CO2 + Isopentenyl diphosphate + phosphate | cytosol | - | WP_000137657.1 | -
Isopentenyl-Diphosphate D-Isomerase | Isopentenyl diphosphate <-> Dimethylallyl diphosphate | cytosol | 5.3.3.2 | WP_001413848.1 or EC2726950_RS17265 | -
(2E,6E)-farnesyl-diphosphate diphosphate-lyase(alpha-farnesene-forming) | Farnesyl diphosphate <-> alpha-Farnesene + Diphosphate | cytosol | - | WP_001333535.1 or EC2726950_RS14465 | -
Mevalonate Kinase (ATP) Cytosol | ATP + (R)-mevalonate -> (R)-5-phosphonatomevalonate(3-) + ADP + H+ | cytosol | - | WP_001219309.1 | -